# Ascorbate and aldarate metabolism - Corallococcus macrosporus DSM 14697
KEGG pathway mmas00053
Organism: Corallococcus macrosporus DSM 14697 (Prokaryotes > Bacteria > Myxococcota > Corallococcus)
Derived from the reference map by orthology, which does not show that the pathway is active here.
Class: Metabolism > Carbohydrate metabolism

## UDP-GlcA/GalA biosynthesis, UDP-Glc => UDP-GlcA => UDP-GalA (module M00999, complete in this genome)
(1) UDP-glucose => UDP-glucuronate. UDP-glucose + H2O + 2 NAD+ <=> UDP-glucuronate + 2 NADH + 2 H+ (R00286, EC 1.1.1.22). Catalysed by UDPglucose 6-dehydrogenase: MYMAC_001081, MYMAC_001767.
(2) UDP-glucuronate <=> UDP-D-galacturonate (R01385, EC 5.1.3.6). Catalysed by UDP-glucuronate 4-epimerase: MYMAC_003905.

## Further reactions
  D-Glucuronolactone <=> D-Glucarate. D-Glucuronolactone + NAD+ + 2 H2O <=> D-Glucarate + NADH + H+ (R02957, EC 1.2.1.3). Catalysed by aldehyde dehydrogenase (NAD+): MYMAC_000637, MYMAC_000638, MYMAC_006686.
  2,5-Dioxopentanoate <=> 2-Oxoglutarate. 2,5-Dioxopentanoate + NADP+ + H2O <=> 2-Oxoglutarate + NADPH + H+ (R00264, EC 1.2.1.3). Catalysed by aldehyde dehydrogenase (NAD+): MYMAC_000637, MYMAC_000638, MYMAC_006686.

## Modules complete in this genome
  UDP-GlcA/GalA biosynthesis, UDP-Glc => UDP-GlcA => UDP-GalA (M00999)
